Arabinogalactan biosynthesis - Mycobacterium - Corynebacterium pseudotuberculosis 42/02-A
KEGG pathway cos00572
Organism: Corynebacterium pseudotuberculosis 42/02-A (Prokaryotes > Bacteria > Actinomycetota > Corynebacterium)
Genes are placed on KEGG's reference pathway by orthology. The organism may not use every step.
Class: Metabolism > Glycan biosynthesis and metabolism

[Galactofuranan biosynthesis, decaprenyl phosphate + UDP-GlcNAc (+ dTDP-Rha/UDP-Galf) => GL-5 (module M00888, complete in this genome)]
(1) Decaprenol phosphate + UDP-N-acetyl-D-glucosamine => GlcNAc-pyrophosphoryldecaprenol. UDP-N-acetyl-D-glucosamine + Decaprenol phosphate <=> UMP + GlcNAc-pyrophosphoryldecaprenol (R12075, EC 2.7.8.35). Catalysed by UDP-GlcNAc:undecaprenyl-phosphate/decaprenyl-phosphate GlcNAc-1-phosphate transferase: rfe (Cp4202_0832).
(2) GlcNAc-pyrophosphoryldecaprenol + dTDP-L-rhamnose => Rhamnosyl-N-acetyl-glucosaminyl-decaprenyl diphosphate. dTDP-L-rhamnose + GlcNAc-pyrophosphoryldecaprenol <=> dTDP + Rhamnosyl-N-acetyl-glucosaminyl-decaprenyl diphosphate (R12077, EC 2.4.1.289). Catalysed by N-acetylglucosaminyl-diphospho-decaprenol L-rhamnosyltransferase: wbbL (Cp4202_0495).
(3) Rhamnosyl-N-acetyl-glucosaminyl-decaprenyl diphosphate + UDP-alpha-D-galactofuranose => Glycolipid 3. UDP-alpha-D-galactofuranose + Rhamnosyl-N-acetyl-glucosaminyl-decaprenyl diphosphate <=> UDP + Glycolipid 3 (R12078, EC 2.4.1.287). Catalysed by rhamnopyranosyl-N-acetylglucosaminyl-diphospho-decaprenol beta-1,3/1,4-galactofuranosyltransferase: glfT1 (Cp4202_0108).
(4) Glycolipid 3 => Glycolipid 4. UDP-alpha-D-galactofuranose + Glycolipid 3 <=> UDP + Glycolipid 4 (R12079, EC 2.4.1.287). Catalysed by rhamnopyranosyl-N-acetylglucosaminyl-diphospho-decaprenol beta-1,3/1,4-galactofuranosyltransferase: glfT1.
(5) Glycolipid 4 => Glycolipid 5. UDP-alpha-D-galactofuranose + Glycolipid 4 <=> UDP + Glycolipid 5 (R12080, EC 2.4.1.288). Catalysed by galactofuranosylgalactofuranosylrhamnosyl-N-acetylglucosaminyl-diphospho-decaprenol beta-1,5/1,6-galactofuranosyltransferase: Cp4202_1955.

[Further reactions]
* AGP + Trehalose monomycolate => mAGP. Trehalose monomycolate + AGP <=> alpha,alpha-Trehalose + mAGP (R13278, EC 2.3.1.-). Catalysed by diacylglycerol O-acyltransferase / trehalose O-mycolyltransferase / mycolyltransferase Ag85: cmtB (Cp4202_1951).

[Other genes on the map]
* aftA (Cp4202_0100): Arabinofuranosyl transferase A [K13686; EC 2.4.2.46]
* Cp4202_1952: Hypothetical protein [K13687; EC 2.4.2.-]
* Cp4202_1183: Hypothetical protein [K16647; EC 2.4.2.47]
* Cp4202_1930: Arabinofuranosyltransferase [K16648; EC 2.4.2.-]
* lytR (Cp4202_0494): Transcriptional regulator lytR [K27775]

[Modules complete in this genome]
* Galactofuranan biosynthesis, decaprenyl phosphate + UDP-GlcNAc (+ dTDP-Rha/UDP-Galf) => GL-5 (M00888)
